One subsystem of Gut microbiome atlas model msp_0436, a genome-scale metabolic model of Blautia obeum (metagenomic species pangenome msp_0436): 3 reactions.
The model file names no subsystems; reactions are grouped by the subsystem or pathway that their identifiers have in BiGG, VMH, KEGG or MetaCyc, so a group may be only a fragment of its pathway.

1. myo-Inositol 1-phosphate phosphahydrolase, EC 3.1.3.25
   H2O + Inositol 1-phosphate => Phosphate + H+ + L-Inositol  (cytosol)

2. myo-Inositol 4-phosphate phosphahydrolase, EC 3.1.3.25
   H2O + Inositol 4-phosphate => Phosphate + H+ + L-Inositol  (cytosol)

3. 2,4,6/3,5-Pentahydroxycyclohexanone hydro-lyase, EC 4.2.1.44
   2-Inosose => H2O + DKDI  (cytosol)

Subsystem: Inositol phosphate metabolism